MetaCyc:urea cycle in an organism or community that the file does not name
Subsystem of Model Exported from COBRA Toolbox (emilpaulitz/PCM), a genome-scale metabolic model of an organism or community that the file does not name. It holds 5 reactions and 7 genes.

1. rxn07456 (R07641), EC 6.3.5.5
   2 Adenosine 5-triphosphate + Ammonia + Bicarbonate → 2 Adenosine 5-diphosphate + Orthophosphate + 2 H+, proton + Carbamoyl phosphate  (chloroplast)
   Genes: TAV2_LOCUS17076 or lcl_OU466857.2_prot_CAH2034399.1_853 or lcl_OU466861.1_prot_CAH2066394.1_2186
   Rhea 18029, 18030; KEGG R07641; MetaNetX MNXR96486

2. 2-(Nomega-L-arginino)succinate arginine-lyase (fumarate-forming) (R01086), EC 4.3.2.1
   N-(L-Arginino)succinate ⇌ L-Arginine + 2 H+, proton + Fumarate  (chloroplast)
   Genes: lcl_OU466862.2_prot_CAH2073151.1_3160
   Rhea 24020, 24021; KEGG R01086; MetaNetX MNXR138059

3. L-arginine amidinohydrolase (R00551), EC 3.5.3.1
   H2O, water + L-Arginine ⇌ L-Ornithine + Urea  (chloroplast)
   Genes: At4g08870
   Rhea 20569, 20570; KEGG R00551; MetaNetX MNXR95945
   Note: Imported from aragem model, gpr from Uniprot

4. Carbamoyl-phosphate:L-ornithine carbamoyltransferase (R01398), EC 2.1.3.3
   L-Ornithine + Carbamoyl phosphate ⇌ Orthophosphate + L-Citrulline  (chloroplast)
   Genes: TAV2_LOCUS17317 or lcl_OU466861.1_prot_CAH2067389.1_2680
   Rhea 19513, 19514; KEGG R01398; MetaNetX MNXR102137

5. L-Citrulline:L-aspartate ligase (AMP-forming) (R01954), EC 6.3.4.5
   Adenosine 5-triphosphate + Aspartate + L-Citrulline → Diphosphate, Pyrophosphate + Adenosine 5-monophosphate + N-(L-Arginino)succinate  (chloroplast)
   Rhea 10932, 10933; KEGG R01954; MetaNetX MNXR138060

Genes: lcl_OU466862.2_prot_CAH2073151.1_3160, TAV2_LOCUS17317, lcl_OU466861.1_prot_CAH2067389.1_2680, TAV2_LOCUS17076, lcl_OU466857.2_prot_CAH2034399.1_853, lcl_OU466861.1_prot_CAH2066394.1_2186, At4g08870